A KEGG organism pathway
Organism: Rhizobium sp. Pop5 (Prokaryotes > Bacteria > Alphaproteobacteria > Rhizobium)
The steps and any description are KEGG's general ones. This genome's genes are matched to them by orthology.
Only part of this genome's gene assignments is listed here.

## Reactions
- D-Glyceraldehyde 3-phosphate <=> Glycerone phosphate (R01015, EC 5.3.1.1). Catalysed by triosephosphate isomerase (TIM): tpiA (NE852_10715), tpiA (NE852_26945).
- L-Rhamnose <=> L-Rhamnulose (R02437, EC 5.3.1.14). Catalysed by L-rhamnose isomerase / sugar isomerase: rhaI (NE852_24840).
- D-Mannitol 1-phosphate <=> Mannitol. D-Mannitol 1-phosphate + H2O <=> Mannitol + Orthophosphate (R02167, EC 3.1.3.22). Catalysed by mannitol-1-/sugar-/sorbitol-6-phosphatase: NE852_07745.

This pathway is Fructose and mannose metabolism - Rhizobium sp. Pop5.
KEGG pathway rhip00051
Class: Metabolism > Carbohydrate metabolism
